2775506928_genes (wtscott31/megasphaera-mjr8396c-gem): 3,4,6-trichlorocatechol degradation
Organism: Megasphaera sp. MJR8396C
3 reactions and 2 genes.

1. 3-oxoadipate:NAD+ oxidoreductase (rxn02141_c0), EC 1.3.1.32
   H+ + NADH + Maleylacetate => NAD + 3-Oxoadipate  (cytosol)
   Genes: 2776383028 or 2776383276

2. 3-oxoadipate:NADP+ oxidoreductase (rxn02142_c0), EC 1.3.1.32
   H+ + NADPH + Maleylacetate => NADP + 3-Oxoadipate  (cytosol)
   Genes: 2776383028 or 2776383276

3. maleylacetate reductase (rxn16086_c0), EC 1.3.1.32
   H+ + NADH + 5-Methylmaleylacetate => NAD + 2-Methyl-3-oxoadipate  (cytosol)
   Genes: 2776383028 or 2776383276

Genes: 2776383028, 2776383276